One subsystem of Lactobacillus_delbrueckii_subsp__bulgaricus_ATCC_11842_SEED_model (Waschina/gapseqEval), a genome-scale metabolic model of Lactobacillus delbrueckii: 4 reactions and 3 genes.
The model file names no subsystems; reactions are grouped by the subsystem or pathway that their identifiers have in BiGG, VMH, KEGG or MetaCyc, so a group may be only a fragment of its pathway.

reaction | equation | compartment | EC | gene rule | PMID
rxn04779 | H2O + H+ + Cyromazine <-> NH3 + N-Cyclopropylammeline | cytosol_0 | 3.5.4.- | fig|390333.7.peg.300 | -
rxn04780 | H2O + H+ + N-Cyclopropylammeline <-> NH3 + N-Cyclopropylammelide | cytosol_0 | 3.5.4.- | fig|390333.7.peg.300 | -
rxn04781 | H2O + H+ + N-Cyclopropylammelide <-> Cyanuric acid + Cyclopropylamine | cytosol_0 | 3.5.4.- | fig|390333.7.peg.300 | -
biuret amidohydrolase | H2O + Biuret <-> NH3 + Allophanate | cytosol_0 | 3.5.1.84 | fig|390333.7.peg.709 or fig|390333.7.peg.89 | -

Genes: fig|390333.7.peg.300, fig|390333.7.peg.709, fig|390333.7.peg.89

Subsystem: Atrazine degradation